Path2Models BMID000000141852: Valine, leucine and isoleucine biosynthesis
Organism: Blattabacterium sp. (Cryptocercus punctulatus) str. Cpu
7 reactions and 1 gene.
The model assigns no subsystems; reactions are grouped by the KEGG pathway of their KEGG reaction, so a group may be only a fragment of its pathway. Arrows are two-way because the pipeline did not curate directions.

1. L-Valine:pyruvate aminotransferase (MNXR5342_i), EC 2.6.1.66
   3-methyl-2-oxobutanoate + L-alanine zwitterion ⇌ L-valine zwitterion + pyruvate  (intracellular)
   Genes: BLBCPU_423
   KEGG R01215

2. L-Valine:2-oxoglutarate aminotransferase (MNXR32586_i), EC 2.6.1.42, 2.6.1.6
   3-methyl-2-oxobutanoate + L-glutamate ⇌ L-valine zwitterion + 2-oxoglutarate  (intracellular)
   Genes: BLBCPU_423
   KEGG R01214

3. L-Isoleucine:2-oxoglutarate aminotransferase (MNXR31743_i), EC 2.6.1.42, 2.6.1.67
   2-oxoglutarate + L-isoleucine zwitterion ⇌ (S)-3-methyl-2-oxovalerate + L-glutamate  (intracellular)
   Genes: BLBCPU_423
   KEGG R02199

4. L-Isoleucine:NAD+ oxidoreductase(deaminating) (MNXR14982_i), EC 1.4.1.9
   H2O + L-isoleucine zwitterion + NAD(+) ⇌ H(+) + NADH(2-) + NH4(+) + (S)-3-methyl-2-oxovalerate  (intracellular)
   Genes: BLBCPU_423
   KEGG R02196

5. L-leucine:NAD+ oxidoreductase (deaminating) (MNXR5732_i), EC 1.4.1.9
   H(+) + NADH(2-) + NH4(+) + 4-methyl-2-oxopentanoate ⇌ L-leucine zwitterion + H2O + NAD(+)  (intracellular)
   Genes: BLBCPU_423
   KEGG R01088

6. L-Leucine:2-oxoglutarate aminotransferase (MNXR31792_i), EC 2.6.1.42, 2.6.1.6, 2.6.1.67
   4-methyl-2-oxopentanoate + L-glutamate ⇌ L-leucine zwitterion + 2-oxoglutarate  (intracellular)
   Genes: BLBCPU_423
   KEGG R01090

7. L-Valine:NAD+ oxidoreductase(deaminating) (MNXR14818_i), EC 1.4.1.23, 1.4.1.9
   H(+) + NADH(2-) + NH4(+) + 3-methyl-2-oxobutanoate ⇌ L-valine zwitterion + H2O + NAD(+)  (intracellular)
   Genes: BLBCPU_423
   KEGG R01434